output_orthofinder_from_ec042 (PaulineGHG/aucomana): lipoprotein posttranslational modification
Organism: an organism or community that the file does not name
3 reactions and 3 genes.

1. prolipoprotein diacylglyceryl transferase (RXN0-20)
   an L-1-phosphatidyl-sn-glycerol + a [prolipoprotein]-L-cysteine -> sn-glycerol 1-phosphate + H+ + a [prolipoprotein]-S-1,2-diacyl-sn-glyceryl-L-cysteine  (cytosol)
   Genes: EcHS_A2974

2. lipoprotein signal peptidase (RXN-17362)
   a [prolipoprotein]-S-1,2-diacyl-sn-glyceryl-L-cysteine + H2O -> an (S-diacyl-sn-glyceryl)-L-cysteinyl-[apolipoprotein] + a lipoprotein signal peptide  (cytosol)
   Genes: EcHS_A0029

3. apolipoprotein N-acyltransferase (RXN-17363)
   an (S-diacyl-sn-glyceryl)-L-cysteinyl-[apolipoprotein] + a phosphoglyceride -> an N-acyl-(S-diacyl-sn-glyceryl)-L-cysteinyl-[lipoprotein] + a 1-lyso-phospholipid + H+  (cytosol)
   Genes: EcHS_A0704

Genes: EcHS_A0029, EcHS_A0704, EcHS_A2974